Pyruvate metabolism in Streptococcus pneumoniae England14 9
Subsystem of AGORA2 Streptococcus pneumoniae England14 9, a genome-scale metabolic model of Streptococcus pneumoniae England14 9, version 2.01. It holds 15 reactions and 18 genes.

1. acetaldehyde dehydrogenase (acetylating) (ACALD), EC 1.2.1.10
   Acetaldehyde + CoA + NAD+ <-> Acetyl-CoA + H+ + NADH  (cytosol)
   Genes: CN75_RS12525
   MetaNetX MNXR353

2. Acetyl-CoA:carbon-dioxide ligase (ADP-forming) (ACCOACL), EC 6.4.1.2
   Acetyl-CoA + Carboxybiotin-carboxyl-carrier protein -> Holocarboxylase (biotin covalent bound to Lys residue of apoC) + Malonyl-CoA  (cytosol)
   Genes: CN75_RS05100 and CN75_RS05105
   MetaNetX MNXR48676

3. phosphotransacetylase (PTAr), EC 2.3.1.8
   Acetyl-CoA + phosphate <-> Acetyl phosphate + CoA  (cytosol)
   Genes: CN75_RS08735
   MetaNetX MNXR4502

4. acetate kinase (ACKr), EC 2.7.2.1
   Acetate + ATP <-> Acetyl phosphate + ADP  (cytosol)
   Genes: CN75_RS12610
   MetaNetX MNXR390

5. alcohol dehydrogenase (glycerol) (ALCD19), EC 1.1.1.1
   D-Glyceraldehyde + H+ + NADH <-> Glycerol + NAD+  (cytosol)
   Genes: CN75_RS11575 or CN75_RS12525 or CN75_RS04530
   MetaNetX MNXR68334

6. Lactaldehyde Dehydrogenase (LCADi), EC 1.2.1.22
   H2O + (S)-lactaldehyde + NAD+ -> 2 H+ + L-lactate + NADH  (cytosol)
   Genes: CN75_RS13240
   Rhea 14280; KEGG R01446; MetaNetX MNXR101018

7. L-Lactate dehydrogenase, irreversible (L_LACD)
   2 Ferricytochrome c + L-lactate -> 2 Ferrocytochrome C + 2 H+ + Pyruvate  (cytosol)
   Genes: CN75_RS08275

8. pyruvate formate lyase (PFL), EC 2.3.1.54
   CoA + Pyruvate -> Acetyl-CoA + Formate  (cytosol)
   Genes: (CN75_RS05255 or CN75_RS04360) or (CN75_RS12255 or CN75_RS04330)
   MetaNetX MNXR4175

9. pyruvate oxidase (PYROX), EC 1.2.3.3
   H+ + O2 + phosphate + Pyruvate -> Acetyl phosphate + CO2 + Hydrogen peroxide  (cytosol)
   Genes: CN75_RS06380
   MetaNetX MNXR4372

10. L-Lactate dehydrogenase (ubiquinone) (L_LACD2), EC 1.1.2.3
   L-lactate + Ubiquinone-8 -> Pyruvate + Ubiquinol-8  (cytosol)
   Genes: CN75_RS08275
   MetaNetX MNXR55668

11. L-Lactate dehydrogenase (menaquinone) (L_LACD3), EC 1.1.2.3
   L-lactate + Menaquinone 8 -> Menaquinol 8 + Pyruvate  (cytosol)
   Genes: CN75_RS08275
   MetaNetX MNXR69304

12. phosphoenolpyruvate carboxylase, reversible (PPCr), EC 4.1.1.31
   H+ + Oxaloacetate + phosphate <-> CO2 + H2O + Phosphoenolpyruvate  (cytosol)
   Genes: CN75_RS08900
   MetaNetX MNXR4381

13. Dihydroxyacetone phosphotransferase (DHAPT), EC 2.7.1.121
   glycerone + Phosphoenolpyruvate -> Dihydroxyacetone phosphate + Pyruvate  (cytosol)
   Genes: CN75_RS08480 or CN75_RS08480
   MetaNetX MNXR1539

14. Hydroxyacylglutathione Hydrolase (GLYOX), EC 3.1.2.6
   H2O + (R)-S-lactoylglutathionate(1-) -> Reduced glutathione + H+ + D-lactate  (cytosol)
   Genes: CN75_RS10565
   Rhea 25248; KEGG R01736; MetaNetX MNXR100353

15. Lactoylglutathione Lyase (LGTHL), EC 4.4.1.5
   Reduced glutathione + methylglyoxal -> (R)-S-lactoylglutathionate(1-)  (cytosol)
   Genes: CN75_RS07495
   Rhea 19072; KEGG R02530; MetaNetX MNXR100355